R_reduced_model_CF_ZeLa_P4_Bio145 (LewisLabUCSD/iCHO3K): D-ALANINE METABOLISM
Organism: an organism or community that the file does not name
3 reactions and 3 genes.

- d-alanine [cytosol] -> d-alanine [peroxisome]. D-Alanine transport to perixosome, no gene assigned.
- h2o + o2 + d-alanine -> pyruvate + hydrogen peroxide + ammonium in the peroxisome. D-Alanine Oxidase (x) (EC 1.4.3.19, 1.4.3.3), encoded by Dao.
- H+ [cytosol] + pyruvate [cytosol] <-> pyruvate [peroxisome] + H+ [peroxisome]. pyruvate peroxisomal transport via proton symport, encoded by Slc16a1 or Slc16a7.

Genes: Dao, Slc16a1, Slc16a7